Lactobacillus paracasei strain CAUH35 (Tjmoutinho/Lactobacillus): Glyoxylate and dicarboxylate metabolism
Organism: Lacticaseibacillus paracasei
5 reactions and 4 genes.
The model file names no subsystems; reactions are grouped by the subsystem or pathway that their identifiers have in BiGG, VMH, KEGG or MetaCyc, so a group may be only a fragment of its pathway.

- H2O + NAD + Glycolaldehyde → NADH + 2 H+ + Glycolate in the cytosol. glycolaldehyde:NAD+ oxidoreductase (EC 1.2.1.21), encoded by 1597_._19_._peg_._2476.
- NADP + Glycolate ⇌ NADPH + Glyoxalate + H+ in the cytosol. Glycolate:NADP+ oxidoreductase (EC 1.1.1.26, 1.1.1.79), encoded by 1597_._19_._peg_._215 and 1597_._19_._peg_._215.
- NAD + Glycolate ⇌ NADH + Glyoxalate + H+ in the cytosol. Glycolate:NAD+ oxidoreductase (EC 1.1.1.26, 1.1.1.29, 1.1.99.14), encoded by (1597_._19_._peg_._215 and 1597_._19_._peg_._215) or 1597_._19_._peg_._215.
- NAD + Glycine + Tetrahydrofolate ⇌ NADH + CO2 + NH3 + 5-10-Methylenetetrahydrofolate in the cytosol. glycine synthase (EC 1.4.4.2, 1.8.1.4, 2.1.2.10), encoded by 1597_._19_._peg_._1730.
- H2O + 2-Phosphoglycolate → Phosphate + Glycolate in the cytosol. 2-Phosphoglycolate phosphohydrolase (EC 3.1.3.18), encoded by 1597_._19_._peg_._698.

Genes: 1597_._19_._peg_._215, 1597_._19_._peg_._2476, 1597_._19_._peg_._1730, 1597_._19_._peg_._698